Path2Models BMID000000140250: Butanoate metabolism
Organism: Bacillus anthracis str. Sterne
24 reactions and 37 genes.
The model assigns no subsystems; reactions are grouped by the KEGG pathway of their KEGG reaction, so a group may be only a fragment of its pathway. Arrows are two-way because the pipeline did not curate directions.

- H2O + crotonoyl-CoA(4-) <=> (S)-3-hydroxybutanoyl-CoA(4-) in the intracellular. (S)-3-Hydroxybutanoyl-CoA hydro-lyase (EC 4.2.1.-, 4.2.1.116, 4.2.1.17, 4.2.1.55), encoded by BAS4420.
- H(+) + NADH(2-) + acetoacetyl-CoA(4-) <=> (S)-3-hydroxybutanoyl-CoA(4-) + NAD(+) in the intracellular. (S)-3-Hydroxybutanoyl-CoA:NAD+ oxidoreductase (EC 1.1.1.157, 1.1.1.211, 1.1.1.35), encoded by BAS4877 or BAS5192.
- H(+) + acetoacetyl-CoA(4-) + NADPH <=> (S)-3-hydroxybutanoyl-CoA(4-) + NADP(+) in the intracellular. (S)-3-Hydroxybutanoyl-CoA:NADP+ oxidoreductase (EC 1.1.1.157, 1.1.1.35), encoded by BAS5192 or BAS4877.
- 2 H(+) + succinate(2-) + NADPH <=> 4-oxobutanoate + H2O + NADP(+) in the intracellular. Succinate-semialdehyde:NADP+ oxidoreductase (EC 1.2.1.16, 1.2.1.79), encoded by BAS0312.
- H(+) + acetoacetyl-CoA(4-) + NADPH <=> (R)-3-hydroxybutanoyl-CoA(4-) + NADP(+) in the intracellular. (R)-3-Hydroxybutanoyl-CoA:NADP+ oxidoreductase (EC 1.1.1.36), encoded by BAS1230.
- CoA + poly(3-hydroxybutyrate) <=> (R)-3-hydroxybutanoyl-CoA(4-) in the intracellular. R04254 (EC 2.3.1.-), encoded by BAS1231.
- H(+) + butanal + NADPH <=> butan-1-ol + NADP(+) in the intracellular. R03545 (EC 1.1.1.-), encoded by BAS0641 or BAS3566.
- H(+) + NADH(2-) + butanal <=> butan-1-ol + NAD(+) in the intracellular. R03544 (EC 1.1.1.-), encoded by BAS0641 or BAS3566.
- (R)-3-hydroxybutanoate + NAD(+) <=> H(+) + NADH(2-) + acetoacetate in the intracellular. (R)-3-Hydroxybutanoate:NAD+ oxidoreductase (EC 1.1.1.30), encoded by BAS3941.
- acetoacetate + acetyl-CoA(4-) <=> (3S)-3-hydroxy-3-methylglutaryl-CoA(5-) in the intracellular. (S)-3-hydroxy-3-methylglutaryl-CoA acetoacetate-lyase (acetyl-CoA-forming) (EC 4.1.3.4), encoded by BAS2372.
- 2 H(+) + NADH(2-) + succinate(2-) <=> 4-oxobutanoate + H2O + NAD(+) in the intracellular. Succinate-semialdehyde:NAD+ oxidoreductase (EC 1.2.1.16, 1.2.1.24), encoded by BAS0312.
- H(+) + NADH(2-) + butanoyl-CoA <=> butanal + CoA + NAD(+) in the intracellular. butanal:NAD+ oxidoreductase (CoA-acylating) (EC 1.2.1.10, 1.2.1.57), encoded by BAS4267.
- 4-oxobutanoate + L-glutamate <=> 4-aminobutanoate + 2-oxoglutarate in the intracellular. 4-aminobutanoate:2-oxoglutarate aminotransferase (EC 2.6.1.19), encoded by BAS0310.
- 4-oxobutanoate + L-alanine zwitterion <=> 4-aminobutanoate + pyruvate in the intracellular. 4-aminobutyrate transaminase (pyruvate dependent) (EC 2.6.1.-, 2.6.1.96), encoded by BAS0310.
- H(+) + 2 pyruvate <=> CO(2) + 2-acetyllactate in the intracellular. pyruvate:pyruvate acetaldehydetransferase (decarboxylating) (EC 2.2.1.6, 4.1.3.18), encoded by BAS0823 or BAS1308 or BAS1309 or BAS1714 or BAS1715.
- H(+) + 2-acetyllactate <=> CO(2) + (R)-acetoin in the intracellular. 2-Acetolactate carboxy-lyase (EC 4.1.1.5), encoded by BAS0824.
- H(+) + CO(2) + reduced ferredoxin + acetyl-CoA(4-) <=> CoA + oxidized ferredoxin + pyruvate in the intracellular. pyruvate:ferredoxin 2-oxidoreductase (CoA-acetylating) (EC 1.2.7.-, 1.2.7.1), encoded by BAS0481 or BAS2585 or BAS2586 or BAS2587 or BAS2588 or BAS3880 or BAS3881 or BAS3882 or BAS3883 or BAS4068.
- CoA + pyruvate <=> acetyl-CoA(4-) + formate in the intracellular. Acetyl-CoA:formate C-acetyltransferase (EC 1.97.1.4, 2.3.1.54), encoded by BAS0481 or BAS2585 or BAS2586 or BAS2587 or BAS2588 or BAS3880 or BAS3881 or BAS3882 or BAS3883 or BAS4068.
- CoA + acetoacetyl-CoA(4-) <=> 2 acetyl-CoA(4-) in the intracellular. Acetyl-CoA:acetyl-CoA C-acetyltransferase (EC 2.3.1.16, 2.3.1.9), encoded by BAS3418 or BAS3932 or BAS5193.
- acetyl-CoA(4-) + butyrate <=> butanoyl-CoA + acetate in the intracellular. Butanoyl-CoA:acetate CoA-transferase (EC 2.8.3.8), encoded by BAS2140.
- CoA + butanoyl phosphate(2-) <=> butanoyl-CoA + phosphate in the intracellular. butanoyl-CoA:phosphate butanoyltransferase (EC 2.3.1.19), encoded by BAS4071.
- diphosphate(3-) + AMP + butanoyl-CoA <=> CoA + ATP + butyrate in the intracellular. Butanoate:CoA ligase (AMP-forming) (EC 6.2.1.2, 6.2.1.30), encoded by BAS2140.
- ATP + butyrate <=> butanoyl phosphate(2-) + ADP in the intracellular. ATP:butanoate 1-phosphotransferase (EC 2.7.2.7), encoded by BAS4069.
- succinate(2-) + Ubiquinone <=> Ubiquinol + fumarate(2-) in the intracellular. Succinate:ubiquinone oxidoreductase (EC 1.3.5.1), encoded by BAS4412 or BAS4413 or BAS4414.